Reactions with no subsystem in an organism or community that the file does not name (part 3 of 3)
Subsystem of Model Exported from COBRA Toolbox (emilpaulitz/PCM), a genome-scale metabolic model of an organism or community that the file does not name. It holds 668 reactions and 519 genes.

361. usage_prot_G00984
   prot_pool => prot_G00984  (chloroplast)
   Genes: ATAre_1_4G33550

362. usage_prot_G00987
   prot_pool => prot_G00987  (chloroplast)
   Genes: ATAre_1_4G37540

363. usage_prot_G00992
   prot_pool => prot_G00992  (chloroplast)
   Genes: ATAre_1_4G28070

364. usage_prot_G00995
   prot_pool => prot_G00995  (chloroplast)
   Genes: ATAre_1_4G26820

365. usage_prot_G00997
   prot_pool => prot_G00997  (chloroplast)
   Genes: ATAre_1_4G40880

366. usage_prot_G01003
   prot_pool => prot_G01003  (chloroplast)
   Genes: ATAre_1_4G13030

367. usage_prot_G01007
   prot_pool => prot_G01007  (chloroplast)
   Genes: ATAre_1_4G18650

368. usage_prot_G01009
   prot_pool => prot_G01009  (chloroplast)
   Genes: ATAre_1_4G32330

369. usage_prot_G01012
   prot_pool => prot_G01012  (chloroplast)
   Genes: ATAre_1_4G40320

370. usage_prot_G01028
   prot_pool => prot_G01028  (chloroplast)
   Genes: ATAre_1_4G11860

371. usage_prot_G01040
   prot_pool => prot_G01040  (chloroplast)
   Genes: ATAre_1_4G31250

372. usage_prot_G01041
   prot_pool => prot_G01041  (chloroplast)
   Genes: ATAre_1_4G36460

373. usage_prot_G01045
   prot_pool => prot_G01045  (chloroplast)
   Genes: ATAre_1_4G14150

374. usage_prot_G01050
   prot_pool => prot_G01050  (chloroplast)
   Genes: ATAre_1_4G44470

375. usage_prot_G01051
   prot_pool => prot_G01051  (chloroplast)
   Genes: ATAre_1_4G33680

376. usage_prot_G01055
   prot_pool => prot_G01055  (chloroplast)
   Genes: ATAre_1_4G13550

377. usage_prot_G01057
   prot_pool => prot_G01057  (chloroplast)
   Genes: ATAre_1_4G19720

378. usage_prot_G01060
   prot_pool => prot_G01060  (chloroplast)
   Genes: ATAre_1_4G33750

379. usage_prot_G01068
   prot_pool => prot_G01068  (chloroplast)
   Genes: ATAre_1_4G22700

380. usage_prot_G01076
   prot_pool => prot_G01076  (chloroplast)
   Genes: ATAre_1_4G21100

381. usage_prot_G01087
   prot_pool => prot_G01087  (chloroplast)
   Genes: ATAre_1_4G21620

382. usage_prot_G01091
   prot_pool => prot_G01091  (chloroplast)
   Genes: ATAre_1_4G29100

383. usage_prot_G01094
   prot_pool => prot_G01094  (chloroplast)
   Genes: ATAre_1_4G41440

384. usage_prot_G01095
   prot_pool => prot_G01095  (chloroplast)
   Genes: ATAre_1_4G43370

385. usage_prot_G01100
   prot_pool => prot_G01100  (chloroplast)
   Genes: ATAre_1_4G45370

386. usage_prot_G01111
   prot_pool => prot_G01111  (chloroplast)
   Genes: ATAre_1_4G21910

387. usage_prot_G01121
   prot_pool => prot_G01121  (chloroplast)
   Genes: ATAre_1_4G41050

388. usage_prot_G01124
   prot_pool => prot_G01124  (chloroplast)
   Genes: ATAre_1_4G29780

389. usage_prot_G01127
   prot_pool => prot_G01127  (chloroplast)
   Genes: ATAre_1_4G25710

390. usage_prot_G01130
   prot_pool => prot_G01130  (chloroplast)
   Genes: ATAre_1_4G31690

391. usage_prot_G01135
   prot_pool => prot_G01135  (chloroplast)
   Genes: ATAre_1_4G40130

392. usage_prot_G01147
   prot_pool => prot_G01147  (chloroplast)
   Genes: ATAre_1_4G38550

393. usage_prot_G01153
   prot_pool => prot_G01153  (chloroplast)
   Genes: ATAre_1_4G45000

394. usage_prot_G01158
   prot_pool => prot_G01158  (chloroplast)
   Genes: ATAre_1_4G14790

395. usage_prot_G01162
   prot_pool => prot_G01162  (chloroplast)
   Genes: ATAre_1_4G13480

396. usage_prot_G01165
   prot_pool => prot_G01165  (chloroplast)
   Genes: ATAre_1_4G28830

397. usage_prot_G01166
   prot_pool => prot_G01166  (chloroplast)
   Genes: ATAre_1_4G10630

398. usage_prot_G01169
   prot_pool => prot_G01169  (chloroplast)
   Genes: ATAre_1_4G39140

399. usage_prot_G01182
   prot_pool => prot_G01182  (chloroplast)
   Genes: ATAre_1_4G31470

400. usage_prot_G01184
   prot_pool => prot_G01184  (chloroplast)
   Genes: ATAre_1_4G42260

401. usage_prot_G01186
   prot_pool => prot_G01186  (chloroplast)
   Genes: ATAre_1_4G39670

402. usage_prot_G01188
   prot_pool => prot_G01188  (chloroplast)
   Genes: ATAre_1_4G45470

403. usage_prot_G01194
   prot_pool => prot_G01194  (chloroplast)
   Genes: ATAre_1_4G35530

404. usage_prot_G01204
   prot_pool => prot_G01204  (chloroplast)
   Genes: ATAre_1_5G14430

405. usage_prot_G01206
   prot_pool => prot_G01206  (chloroplast)
   Genes: ATAre_1_5G30830

406. usage_prot_G01209
   prot_pool => prot_G01209  (chloroplast)
   Genes: ATAre_1_5G62550

407. usage_prot_G01215
   prot_pool => prot_G01215  (chloroplast)
   Genes: ATAre_1_5G54810

408. usage_prot_G01223
   prot_pool => prot_G01223  (chloroplast)
   Genes: ATAre_1_5G10240

409. usage_prot_G01224
   prot_pool => prot_G01224  (chloroplast)
   Genes: ATAre_1_5G36070

410. usage_prot_G01225
   prot_pool => prot_G01225  (chloroplast)
   Genes: ATAre_1_5G35180

411. usage_prot_G01230
   prot_pool => prot_G01230  (chloroplast)
   Genes: ATAre_1_5G52710

412. usage_prot_G01238
   prot_pool => prot_G01238  (chloroplast)
   Genes: ATAre_1_5G26090

413. usage_prot_G01242
   prot_pool => prot_G01242  (chloroplast)
   Genes: ATAre_1_5G35080

414. usage_prot_G01247
   prot_pool => prot_G01247  (chloroplast)
   Genes: ATAre_1_5G63920

415. usage_prot_G01261
   prot_pool => prot_G01261  (chloroplast)
   Genes: ATAre_1_5G42220

416. usage_prot_G01263
   prot_pool => prot_G01263  (chloroplast)
   Genes: ATAre_1_5G52140

417. usage_prot_G01265
   prot_pool => prot_G01265  (chloroplast)
   Genes: ATAre_1_5G23150

418. usage_prot_G01271
   prot_pool => prot_G01271  (chloroplast)
   Genes: ATAre_1_5G23820

419. usage_prot_G01278
   prot_pool => prot_G01278  (chloroplast)
   Genes: ATAre_1_5G26650

420. usage_prot_G01285
   prot_pool => prot_G01285  (chloroplast)
   Genes: ATAre_1_5G25480

421. usage_prot_G01287
   prot_pool => prot_G01287  (chloroplast)
   Genes: ATAre_1_5G29560

422. usage_prot_G01294
   prot_pool => prot_G01294  (chloroplast)
   Genes: ATAre_1_5G41110

423. usage_prot_G01296
   prot_pool => prot_G01296  (chloroplast)
   Genes: ATAre_1_5G46480

424. usage_prot_G01297
   prot_pool => prot_G01297  (chloroplast)
   Genes: ATAre_1_5G37360

425. usage_prot_G01310
   prot_pool => prot_G01310  (chloroplast)
   Genes: ATAre_1_5G35540

426. usage_prot_G01319
   prot_pool => prot_G01319  (chloroplast)
   Genes: ATAre_1_5G44550

427. usage_prot_G01320
   prot_pool => prot_G01320  (chloroplast)
   Genes: ATAre_1_5G64740

428. usage_prot_G01324
   prot_pool => prot_G01324  (chloroplast)
   Genes: ATAre_1_5G30960

429. usage_prot_G01325
   prot_pool => prot_G01325  (chloroplast)
   Genes: ATAre_1_5G48310

430. usage_prot_G01336
   prot_pool => prot_G01336  (chloroplast)
   Genes: ATAre_1_5G64280

431. usage_prot_G01340
   prot_pool => prot_G01340  (chloroplast)
   Genes: ATAre_1_5G16930

432. usage_prot_G01360
   prot_pool => prot_G01360  (chloroplast)
   Genes: ATAre_1_5G49760

433. usage_prot_G01370
   prot_pool => prot_G01370  (chloroplast)
   Genes: ATAre_1_5G24770

434. usage_prot_G01376
   prot_pool => prot_G01376  (chloroplast)
   Genes: ATAre_1_5G61950

435. usage_prot_G01378
   prot_pool => prot_G01378  (chloroplast)
   Genes: ATAre_1_5G19120

436. usage_prot_G01380
   prot_pool => prot_G01380  (chloroplast)
   Genes: ATAre_1_5G56120

437. usage_prot_G01383
   prot_pool => prot_G01383  (chloroplast)
   Genes: ATAre_1_5G14290

438. usage_prot_G01384
   prot_pool => prot_G01384  (chloroplast)
   Genes: ATAre_1_5G13010

439. usage_prot_G01386
   prot_pool => prot_G01386  (chloroplast)
   Genes: ATAre_1_5G23970

440. usage_prot_G01387
   prot_pool => prot_G01387  (chloroplast)
   Genes: ATAre_1_5G13410

441. usage_prot_G01399
   prot_pool => prot_G01399  (chloroplast)
   Genes: ATAre_1_5G50510

442. usage_prot_G01400
   prot_pool => prot_G01400  (chloroplast)
   Genes: ATAre_1_5G61690

443. usage_prot_G01407
   prot_pool => prot_G01407  (chloroplast)
   Genes: ATAre_1_5G61220

444. usage_prot_G01422
   prot_pool => prot_G01422  (chloroplast)
   Genes: ATAre_1_5G51380

445. usage_prot_G01434
   prot_pool => prot_G01434  (chloroplast)
   Genes: ATAre_1_5G21160

446. usage_prot_G01438
   prot_pool => prot_G01438  (chloroplast)
   Genes: ATAre_1_5G28290

447. usage_prot_G01445
   prot_pool => prot_G01445  (chloroplast)
   Genes: ATAre_1_5G14690

448. usage_prot_G01449
   prot_pool => prot_G01449  (chloroplast)
   Genes: ATAre_1_5G13670

449. usage_prot_G01459
   prot_pool => prot_G01459  (chloroplast)
   Genes: ATAre_1_5G44220

450. usage_prot_G01460
   prot_pool => prot_G01460  (chloroplast)
   Genes: ATAre_1_5G37370

451. usage_prot_G01462
   prot_pool => prot_G01462  (chloroplast)
   Genes: ATAre_1_5G42190

452. usage_prot_G01466
   prot_pool => prot_G01466  (chloroplast)
   Genes: ATAre_1_5G20020

453. usage_prot_G01468
   prot_pool => prot_G01468  (chloroplast)
   Genes: ATAre_1_5G37380

454. usage_prot_G01470
   prot_pool => prot_G01470  (chloroplast)
   Genes: ATAre_1_5G29550

455. usage_prot_G01471
   prot_pool => prot_G01471  (chloroplast)
   Genes: ATAre_1_5G35410

456. usage_prot_G01474
   prot_pool => prot_G01474  (chloroplast)
   Genes: ATAre_1_5G61000

457. usage_prot_G01475
   prot_pool => prot_G01475  (chloroplast)
   Genes: ATAre_1_5G21360

458. usage_prot_G01482
   prot_pool => prot_G01482  (chloroplast)
   Genes: ATAre_1_5G64160

459. usage_prot_G01487
   prot_pool => prot_G01487  (chloroplast)
   Genes: ATAre_1_5G18400

460. usage_prot_G01491
   prot_pool => prot_G01491  (chloroplast)
   Genes: ATAre_1_5G29190

461. usage_prot_G01492
   prot_pool => prot_G01492  (chloroplast)
   Genes: ATAre_1_5G59150

462. usage_prot_G01496
   prot_pool => prot_G01496  (chloroplast)
   Genes: ATAre_1_5G14300

463. usage_prot_G01498
   prot_pool => prot_G01498  (chloroplast)
   Genes: ATAre_1_5G24010

464. usage_prot_G01502
   prot_pool => prot_G01502  (chloroplast)
   Genes: ATAre_1_5G20880

465. usage_prot_G01511
   prot_pool => prot_G01511  (chloroplast)
   Genes: ATAre_1_5G20870

466. usage_prot_G01517
   prot_pool => prot_G01517  (chloroplast)
   Genes: ATAre_1_5G22470

467. usage_prot_G01522
   prot_pool => prot_G01522  (chloroplast)
   Genes: ATAre_1_5G63850

468. usage_prot_G01523
   prot_pool => prot_G01523  (chloroplast)
   Genes: ATAre_1_5G60470

469. usage_prot_G01527
   prot_pool => prot_G01527  (chloroplast)
   Genes: ATAre_1_5G50840

470. usage_prot_G01536
   prot_pool => prot_G01536  (chloroplast)
   Genes: ATAre_1_5G17410

471. usage_prot_G01542
   prot_pool => prot_G01542  (chloroplast)
   Genes: ATAre_1_5G12450

472. usage_prot_G01543
   prot_pool => prot_G01543  (chloroplast)
   Genes: ATAre_1_5G55670

473. usage_prot_G01549
   prot_pool => prot_G01549  (chloroplast)
   Genes: ATAre_1_5G56040

474. usage_prot_G01551
   prot_pool => prot_G01551  (chloroplast)
   Genes: ATAre_1_5G17900

475. usage_prot_G01554
   prot_pool => prot_G01554  (chloroplast)
   Genes: ATAre_1_5G59320

476. ATP:Sedoheptulose 7-phosphate 1-phosphotransferase, EC 2.7.1.11
   Adenosine 5-triphosphate + Sedoheptulose 7-phosphate + 0.038068 prot_G01554 => Adenosine 5-diphosphate + H+, proton + Sedoheptulose 1,7-bisphosphate  (chloroplast)
   Genes: ATAre_1_5G59320

477. usage_prot_G01560
   prot_pool => prot_G01560  (chloroplast)
   Genes: ATAre_1_5G21040

478. usage_prot_O03042
   prot_pool => prot_O03042  (chloroplast)
   Genes: AtCg00490

479. usage_prot_O04921
   prot_pool => prot_O04921  (chloroplast)
   Genes: At2g30390

480. usage_prot_O22229
   prot_pool => prot_O22229  (chloroplast)
   Genes: At2g41680

481. usage_prot_O22682
   prot_pool => prot_O22682  (chloroplast)
   Genes: At3g03630

482. usage_prot_O23141
   prot_pool => prot_O23141  (chloroplast)
   Genes: At4g34710

483. usage_prot_O23247
   prot_pool => prot_O23247  (chloroplast)
   Genes: At4g26300

484. usage_prot_O23324
   prot_pool => prot_O23324  (chloroplast)
   Genes: At4g14680

485. usage_prot_O23553
   prot_pool => prot_O23553  (chloroplast)
   Genes: At4g17090

486. usage_prot_O48593
   prot_pool => prot_O48593  (chloroplast)
   Genes: At4g17300

487. usage_prot_O48741
   prot_pool => prot_O48741  (chloroplast)
   Genes: At1g03630

488. usage_prot_O48782
   prot_pool => prot_O48782  (chloroplast)
   Genes: At2g26670

489. usage_prot_O49196
   prot_pool => prot_O49196  (chloroplast)
   Genes: At4g39940

490. usage_prot_O49203
   prot_pool => prot_O49203  (chloroplast)
   Genes: At4g11010

491. usage_prot_O49675
   prot_pool => prot_O49675  (chloroplast)
   Genes: At4g19170

492. R07510, EC 1.14.99.-
   15-cis-Phytoene + 2 Plastoquinone-9 + 0.213795 prot_O49675 => 9,9'-dicis-zeta-Carotene + 2 Plastoquinol-9  (chloroplast)
   Genes: At4g19170
   Note: Imported from aragem model, gpr from Uniprot; Modified to account for stoichiometry; Mechanism unknown

493. usage_prot_O64903
   prot_pool => prot_O64903  (chloroplast)
   Genes: At5g63310

494. usage_prot_O65572
   prot_pool => prot_O65572  (chloroplast)
   Genes: At3g63520

495. R07510, EC 1.14.99.-
   15-cis-Phytoene + 2 Plastoquinone-9 + 0.625033 prot_O65572 => 9,9'-dicis-zeta-Carotene + 2 Plastoquinol-9  (chloroplast)
   Genes: At3g63520
   Note: Imported from aragem model, gpr from Uniprot; Modified to account for stoichiometry; Mechanism unknown

496. usage_prot_O82392
   prot_pool => prot_O82392  (chloroplast)
   Genes: At2g29630

497. usage_prot_P0DI07
   prot_pool => prot_P0DI07  (chloroplast)
   Genes: At1g71920

498. usage_prot_P21218
   prot_pool => prot_P21218  (chloroplast)
   Genes: At4g27440

499. usage_prot_P25853
   prot_pool => prot_P25853  (chloroplast)
   Genes: At4g15210

500. usage_prot_P31166
   prot_pool => prot_P31166  (chloroplast)
   Genes: At1g27450

501. usage_prot_P34802
   prot_pool => prot_P34802  (chloroplast)
   Genes: At4g36810

502. usage_prot_P37271
   prot_pool => prot_P37271  (chloroplast)
   Genes: At5g17230

503. geranylgeranyl-diphosphate:geranylgeranyl-diphosphate geranylgeranyltransferase, EC 2.5.1.32
   2 Geranylgeranyl_diphosphate + 248.688 prot_P37271 => 2 Diphosphate, Pyrophosphate + all-trans-Phytoene  (chloroplast)
   Genes: At5g17230
   Note: Imported from aragem model, gpr from Uniprot

504. usage_prot_P42043
   prot_pool => prot_P42043  (chloroplast)
   Genes: At5g26030

505. usage_prot_P46248
   prot_pool => prot_P46248  (chloroplast)
   Genes: At4g31990

506. usage_prot_P46416
   prot_pool => prot_P46416  (chloroplast)
   Genes: At5g27380

507. usage_prot_P46644
   prot_pool => prot_P46644  (chloroplast)
   Genes: At5g11520

508. usage_prot_P47999
   prot_pool => prot_P47999  (chloroplast)
   Genes: At2g43750

509. usage_prot_P52422
   prot_pool => prot_P52422  (chloroplast)
   Genes: At1g31220

510. usage_prot_P53780
   prot_pool => prot_P53780  (chloroplast)
   Genes: At3g57050

511. usage_prot_P55217
   prot_pool => prot_P55217  (chloroplast)
   Genes: At3g01120

512. usage_prot_P55230
   prot_pool => prot_P55230  (chloroplast)
   Genes: At1g27680

513. usage_prot_P56761
   prot_pool => prot_P56761  (chloroplast)
   Genes: AtCg00270

514. usage_prot_P56765
   prot_pool => prot_P56765  (chloroplast)
   Genes: AtCg00500

515. usage_prot_P56766
   prot_pool => prot_P56766  (chloroplast)
   Genes: AtCg00350

516. usage_prot_P56767
   prot_pool => prot_P56767  (chloroplast)
   Genes: AtCg00340

517. usage_prot_P56768
   prot_pool => prot_P56768  (chloroplast)
   Genes: AtCg00510

518. usage_prot_P56769
   prot_pool => prot_P56769  (chloroplast)
   Genes: AtCg00630

519. usage_prot_P56777
   prot_pool => prot_P56777  (chloroplast)
   Genes: AtCg00680

520. usage_prot_P56778
   prot_pool => prot_P56778  (chloroplast)
   Genes: AtCg00280

521. usage_prot_P56779
   prot_pool => prot_P56779  (chloroplast)
   Genes: AtCg00580

522. usage_prot_P56780
   prot_pool => prot_P56780  (chloroplast)
   Genes: AtCg00710

523. usage_prot_P56781
   prot_pool => prot_P56781  (chloroplast)
   Genes: AtCg00550

524. usage_prot_P56782
   prot_pool => prot_P56782  (chloroplast)
   Genes: AtCg00070

525. usage_prot_P56790
   prot_pool => prot_P56790  (chloroplast)
   Genes: AtCg00300

526. usage_prot_P60129
   prot_pool => prot_P60129  (chloroplast)
   Genes: AtCg00560

527. usage_prot_P61839
   prot_pool => prot_P61839  (chloroplast)
   Genes: AtCg00690

528. usage_prot_P62090
   prot_pool => prot_P62090  (chloroplast)
   Genes: AtCg01060

529. usage_prot_P62095
   prot_pool => prot_P62095  (chloroplast)
   Genes: AtCg00570

530. usage_prot_P62100
   prot_pool => prot_P62100  (chloroplast)
   Genes: AtCg00080

531. usage_prot_P62109
   prot_pool => prot_P62109  (chloroplast)
   Genes: AtCg00220

532. usage_prot_P62113
   prot_pool => prot_P62113  (chloroplast)
   Genes: AtCg00700

533. usage_prot_P83755
   prot_pool => prot_P83755  (chloroplast)
   Genes: AtCg00020

534. usage_prot_P93740
   prot_pool => prot_P93740  (chloroplast)
   Genes: At2g42070

535. usage_prot_P93832
   prot_pool => prot_P93832  (chloroplast)
   Genes: At1g80560

536. usage_prot_P93836
   prot_pool => prot_P93836  (chloroplast)
   Genes: At1g06570

537. usage_prot_Q00917
   prot_pool => prot_Q00917  (chloroplast)
   Genes: At5g49190

538. usage_prot_Q0WUA3
   prot_pool => prot_Q0WUA3  (chloroplast)
   Genes: At1g60600

539. usage_prot_Q0WWW9
   prot_pool => prot_Q0WWW9  (chloroplast)
   Genes: At5g59250

540. usage_prot_Q15KI9
   prot_pool => prot_Q15KI9  (chloroplast)
   Genes: At1g68890/At1g68900

541. usage_prot_Q1ACB3
   prot_pool => prot_Q1ACB3  (chloroplast)
   Genes: At3g11945

542. usage_prot_Q1H537
   prot_pool => prot_Q1H537  (chloroplast)
   Genes: At5g18660

543. usage_prot_Q38802
   prot_pool => prot_Q38802  (chloroplast)
   Genes: At4g02780

544. usage_prot_Q38814
   prot_pool => prot_Q38814  (chloroplast)
   Genes: At5g54770

545. usage_prot_Q38932
   prot_pool => prot_Q38932  (chloroplast)
   Genes: At5g57030

546. usage_prot_Q38933
   prot_pool => prot_Q38933  (chloroplast)
   Genes: At3g10230

547. usage_prot_Q39101
   prot_pool => prot_Q39101  (chloroplast)
   Genes: At5g01600

548. usage_prot_Q39249
   prot_pool => prot_Q39249  (chloroplast)
   Genes: At1g08550

549. violaxanthin:ascorbate oxidoreductase, EC 1.23.5.1
   2 Ascorbate + Violaxanthin + 0.0157742 prot_Q39249 => 2 H2O, water + 2 Dehydroascorbate + Zeaxanthin  (chloroplast)
   Genes: At1g08550
   Note: Imported from aragem model, gpr from Uniprot

550. usage_prot_Q3ED65
   prot_pool => prot_Q3ED65  (chloroplast)
   Genes: At1g23360

551. usage_prot_Q3KTM0
   prot_pool => prot_Q3KTM0  (chloroplast)
   Genes: At5g49740

552. Fe2+:NAD+ oxidoreductase;, EC 1.16.1.7
   Nicotinamide adenine dinucleotide - reduced + 2 Fe3+ + 1.73099 prot_Q3KTM0 => H+, proton + 2 Fe2+ + Nicotinamide adenine dinucleotide  (chloroplast)
   Genes: At5g49740
   Note: Imported from aragem model, gpr from Uniprot

553. usage_prot_Q42536
   prot_pool => prot_Q42536  (chloroplast)
   Genes: At5g54190

554. usage_prot_Q42561
   prot_pool => prot_Q42561  (chloroplast)
   Genes: At3g25110

555. usage_prot_Q42601
   prot_pool => prot_Q42601  (chloroplast)
   Genes: At1g29900

556. usage_prot_Q43295
   prot_pool => prot_Q43295  (chloroplast)
   Genes: At2g14750

557. usage_prot_Q43870
   prot_pool => prot_Q43870  (chloroplast)
   Genes: At1g19920

558. usage_prot_Q56X52
   prot_pool => prot_Q56X52  (chloroplast)
   Genes: At4g22260

559. usage_prot_Q56Y42
   prot_pool => prot_Q56Y42  (chloroplast)
   Genes: At5g53580

560. usage_prot_Q5M731
   prot_pool => prot_Q5M731  (chloroplast)
   Genes: At1g22940

561. usage_prot_Q66WT5
   prot_pool => prot_Q66WT5  (chloroplast)
   Genes: At4g11910

562. usage_prot_Q6NPM8
   prot_pool => prot_Q6NPM8  (chloroplast)
   Genes: At4g39120

563. usage_prot_Q76FS5
   prot_pool => prot_Q76FS5  (chloroplast)
   Genes: At1g17050

564. usage_prot_Q7X9V3
   prot_pool => prot_Q7X9V3  (chloroplast)
   Genes: At1g32070

565. usage_prot_Q7XA78
   prot_pool => prot_Q7XA78  (chloroplast)
   Genes: At1g03055

566. usage_prot_Q7XJM2
   prot_pool => prot_Q7XJM2  (chloroplast)
   Genes: At2g44990

567. usage_prot_Q84JF0
   prot_pool => prot_Q84JF0  (chloroplast)
   Genes: At5g67520

568. usage_prot_Q84JF4
   prot_pool => prot_Q84JF4  (chloroplast)
   Genes: At2g22910

569. usage_prot_Q84R11
   prot_pool => prot_Q84R11  (chloroplast)
   Genes: At3g17470

570. usage_prot_Q84UV0
   prot_pool => prot_Q84UV0  (chloroplast)
   Genes: At1g61680

571. usage_prot_Q8GUN2
   prot_pool => prot_Q8GUN2  (chloroplast)
   Genes: At3g56490

572. usage_prot_Q8GXR9
   prot_pool => prot_Q8GXR9  (chloroplast)
   Genes: At5g08740

573. usage_prot_Q8L493
   prot_pool => prot_Q8L493  (chloroplast)
   Genes: At5g57850

574. usage_prot_Q8L762
   prot_pool => prot_Q8L762  (chloroplast)
   Genes: At2g32290

575. usage_prot_Q8L785
   prot_pool => prot_Q8L785  (chloroplast)
   Genes: At3g48110

576. usage_prot_Q8LAH8
   prot_pool => prot_Q8LAH8  (chloroplast)
   Genes: At4g23900

577. usage_prot_Q8LDU4
   prot_pool => prot_Q8LDU4  (chloroplast)
   Genes: At4g37000

578. usage_prot_Q8LE52
   prot_pool => prot_Q8LE52  (chloroplast)
   Genes: At5g16710

579. usage_prot_Q8RUF8
   prot_pool => prot_Q8RUF8  (chloroplast)
   Genes: At5g12040

580. usage_prot_Q8RWT8
   prot_pool => prot_Q8RWT8  (chloroplast)
   Genes: At1g11870

581. usage_prot_Q8RX72
   prot_pool => prot_Q8RX72  (chloroplast)
   Genes: At4g30910

582. usage_prot_Q8RXE9
   prot_pool => prot_Q8RXE9  (chloroplast)
   Genes: At2g25840

583. usage_prot_Q8RXK8
   prot_pool => prot_Q8RXK8  (chloroplast)
   Genes: At5g49030

584. usage_prot_Q8RYE9
   prot_pool => prot_Q8RYE9  (chloroplast)
   Genes: At2g33255

585. usage_prot_Q8S948
   prot_pool => prot_Q8S948  (chloroplast)
   Genes: At1g78510

586. usage_prot_Q8VWJ1
   prot_pool => prot_Q8VWJ1  (chloroplast)
   Genes: At2g18950

587. usage_prot_Q8VY26
   prot_pool => prot_Q8VY26  (chloroplast)
   Genes: At4g32810

588. usage_prot_Q8VY77
   prot_pool => prot_Q8VY77  (chloroplast)
   Genes: At1g27695

589. usage_prot_Q8VYJ1
   prot_pool => prot_Q8VYJ1  (chloroplast)
   Genes: At1g30520

590. usage_prot_Q8VYW2
   prot_pool => prot_Q8VYW2  (chloroplast)
   Genes: At5g18670

591. usage_prot_Q8W033
   prot_pool => prot_Q8W033  (chloroplast)
   Genes: At4g34240

592. usage_prot_Q8W593
   prot_pool => prot_Q8W593  (chloroplast)
   Genes: At1g67280

593. usage_prot_Q93Z53
   prot_pool => prot_Q93Z53  (chloroplast)
   Genes: At1g32440

594. usage_prot_Q944P7
   prot_pool => prot_Q944P7  (chloroplast)
   Genes: At4g30920

595. usage_prot_Q94A82
   prot_pool => prot_Q94A82  (chloroplast)
   Genes: At5g20070

596. usage_prot_Q94AF2
   prot_pool => prot_Q94AF2  (chloroplast)
   Genes: At5g19150

597. usage_prot_Q94F00
   prot_pool => prot_Q94F00  (chloroplast)
   Genes: At1g31190

598. usage_prot_Q94FY7
   prot_pool => prot_Q94FY7  (chloroplast)
   Genes: At4g32770

599. usage_prot_Q94JM2
   prot_pool => prot_Q94JM2  (chloroplast)
   Genes: At3g06200

600. usage_prot_Q9C524
   prot_pool => prot_Q9C524  (chloroplast)
   Genes: At1g66430

601. usage_prot_Q9C5U8
   prot_pool => prot_Q9C5U8  (chloroplast)
   Genes: At5g63890

602. usage_prot_Q9C666
   prot_pool => prot_Q9C666  (chloroplast)
   Genes: At1g26220

603. usage_prot_Q9C9L4
   prot_pool => prot_Q9C9L4  (chloroplast)
   Genes: At1g69720

604. usage_prot_Q9CA67
   prot_pool => prot_Q9CA67  (chloroplast)
   Genes: At1g74470

605. usage_prot_Q9FFC7
   prot_pool => prot_Q9FFC7  (chloroplast)
   Genes: At5g22800

606. usage_prot_Q9FK88
   prot_pool => prot_Q9FK88  (chloroplast)
   Genes: At5g22510

607. usage_prot_Q9FKS0
   prot_pool => prot_Q9FKS0  (chloroplast)
   Genes: At5g40870

608. usage_prot_Q9FLW9
   prot_pool => prot_Q9FLW9  (chloroplast)
   Genes: At5g52920

609. usage_prot_Q9FMT1
   prot_pool => prot_Q9FMT1  (chloroplast)
   Genes: At5g14200

610. usage_prot_Q9FN41
   prot_pool => prot_Q9FN41  (chloroplast)
   Genes: At5g53850

611. usage_prot_Q9FYC2
   prot_pool => prot_Q9FYC2  (chloroplast)
   Genes: At3g44880

612. usage_prot_Q9FYR6
   prot_pool => prot_Q9FYR6  (chloroplast)
   Genes: At5g52520

613. usage_prot_Q9LHR4
   prot_pool => prot_Q9LHR4  (chloroplast)
   Genes: At3g32040

614. usage_prot_Q9LI77
   prot_pool => prot_Q9LI77  (chloroplast)
   Genes: At3g25660

615. usage_prot_Q9LIA0
   prot_pool => prot_Q9LIA0  (chloroplast)
   Genes: At3g29430

616. usage_prot_Q9LIK0
   prot_pool => prot_Q9LIK0  (chloroplast)
   Genes: At3g22960

617. usage_prot_Q9LIK9
   prot_pool => prot_Q9LIK9  (chloroplast)
   Genes: At3g22890

618. usage_prot_Q9LJE2
   prot_pool => prot_Q9LJE2  (chloroplast)
   Genes: At3g13490

619. usage_prot_Q9LK34
   prot_pool => prot_Q9LK34  (chloroplast)
   Genes: At3g27190

620. usage_prot_Q9LMR3
   prot_pool => prot_Q9LMR3  (chloroplast)
   Genes: At1g15710

621. usage_prot_Q9LQC0
   prot_pool => prot_Q9LQC0  (chloroplast)
   Genes: At1g58300

622. usage_prot_Q9LRR0
   prot_pool => prot_Q9LRR0  (chloroplast)
   Genes: At3g14510

623. usage_prot_Q9LSA9
   prot_pool => prot_Q9LSA9  (chloroplast)
   Genes: At3g18680

624. usage_prot_Q9LTX3
   prot_pool => prot_Q9LTX3  (chloroplast)
   Genes: At5g49970

625. usage_prot_Q9LUD9
   prot_pool => prot_Q9LUD9  (chloroplast)
   Genes: At3g14550

626. usage_prot_Q9LUE1
   prot_pool => prot_Q9LUE1  (chloroplast)
   Genes: At3g14530

627. usage_prot_Q9LV03
   prot_pool => prot_Q9LV03  (chloroplast)
   Genes: At5g53460

628. usage_prot_Q9LVI9
   prot_pool => prot_Q9LVI9  (chloroplast)
   Genes: At3g17810

629. usage_prot_Q9LVJ3
   prot_pool => prot_Q9LVJ3  (chloroplast)
   Genes: At3g14050

630. usage_prot_Q9LY74
   prot_pool => prot_Q9LY74  (chloroplast)
   Genes: At3g63410

631. usage_prot_Q9LYN2
   prot_pool => prot_Q9LYN2  (chloroplast)
   Genes: At3g56090

632. usage_prot_Q9M2T9
   prot_pool => prot_Q9M2T9  (chloroplast)
   Genes: At3g55400

633. usage_prot_Q9M336
   prot_pool => prot_Q9M336  (chloroplast)
   Genes: At3g53900

634. usage_prot_Q9M591
   prot_pool => prot_Q9M591  (chloroplast)
   Genes: At3g56940

635. usage_prot_Q9M876
   prot_pool => prot_Q9M876  (chloroplast)
   Genes: At3g02660

636. usage_prot_Q9M903
   prot_pool => prot_Q9M903  (chloroplast)
   Genes: At3g06960

637. usage_prot_Q9M9V6
   prot_pool => prot_Q9M9V6  (chloroplast)
   Genes: At1g18870

638. usage_prot_Q9M9Y8
   prot_pool => prot_Q9M9Y8  (chloroplast)
   Genes: At1g06820

639. usage_prot_Q9S756
   prot_pool => prot_Q9S756  (chloroplast)
   Genes: At2g40300

640. usage_prot_Q9S795
   prot_pool => prot_Q9S795  (chloroplast)
   Genes: At1g74920

641. usage_prot_Q9S7D8
   prot_pool => prot_Q9S7D8  (chloroplast)
   Genes: At5g43780

642. usage_prot_Q9S7H8
   prot_pool => prot_Q9S7H8  (chloroplast)
   Genes: At1g74710

643. usage_prot_Q9SA14
   prot_pool => prot_Q9SA14  (chloroplast)
   Genes: At1g31180

644. usage_prot_Q9SAC0
   prot_pool => prot_Q9SAC0  (chloroplast)
   Genes: At1g10830

645. usage_prot_Q9SAK2
   prot_pool => prot_Q9SAK2  (chloroplast)
   Genes: At1g79460

646. usage_prot_Q9SCY0
   prot_pool => prot_Q9SCY0  (chloroplast)
   Genes: At5g51820

647. usage_prot_Q9SD76
   prot_pool => prot_Q9SD76  (chloroplast)
   Genes: At3g46970

648. usage_prot_Q9SI64
   prot_pool => prot_Q9SI64  (chloroplast)
   Genes: At2g16500

649. usage_prot_Q9SIE1
   prot_pool => prot_Q9SIE1  (chloroplast)
   Genes: At2g22250

650. usage_prot_Q9SJ89
   prot_pool => prot_Q9SJ89  (chloroplast)
   Genes: At2g04700

651. usage_prot_Q9SLA8
   prot_pool => prot_Q9SLA8  (chloroplast)
   Genes: At2g05990

652. usage_prot_Q9SNY3
   prot_pool => prot_Q9SNY3  (chloroplast)
   Genes: At5g66280

653. usage_prot_Q9SR43
   prot_pool => prot_Q9SR43  (chloroplast)
   Genes: At3g09150

654. usage_prot_Q9SRL5
   prot_pool => prot_Q9SRL5  (chloroplast)
   Genes: At3g11050

655. usage_prot_Q9SV64
   prot_pool => prot_Q9SV64  (chloroplast)
   Genes: At4g13050

656. usage_prot_Q9SV68
   prot_pool => prot_Q9SV68  (chloroplast)
   Genes: At4g13010

657. usage_prot_Q9SYH1
   prot_pool => prot_Q9SYH1  (chloroplast)
   Genes: At1g54130

658. usage_prot_Q9SZ54
   prot_pool => prot_Q9SZ54  (chloroplast)
   Genes: At4g31870

659. usage_prot_Q9SZ63
   prot_pool => prot_Q9SZ63  (chloroplast)
   Genes: At4g11980

660. usage_prot_Q9SZR0
   prot_pool => prot_Q9SZR0  (chloroplast)
   Genes: At4g29890

661. usage_prot_Q9ZPF5
   prot_pool => prot_Q9ZPF5  (chloroplast)
   Genes: At4g08870

662. usage_prot_Q9ZSK1
   prot_pool => prot_Q9ZSK1  (chloroplast)
   Genes: At1g64970

663. usage_prot_Q9ZU77
   prot_pool => prot_Q9ZU77  (chloroplast)
   Genes: At2g18620

664. usage_prot_Q9ZUC1
   prot_pool => prot_Q9ZUC1  (chloroplast)
   Genes: At1g23740

665. usage_prot_Q9ZUR7
   prot_pool => prot_Q9ZUR7  (chloroplast)
   Genes: At2g37500

666. usage_prot_standard
   prot_pool => prot_standard  (chloroplast)
   Genes: std [standard]

667. valine:(S)-3-methyl-2-oxopentanoate aminotransferase, EC 2.6.1.32
   L-Valine + (S)-3-Methyl-2-oxopentanoic acid + 0.448197 prot_standard => H+, proton + L-Isoleucine + 3-Methyl-2-oxobutanoate  (chloroplast)
   Note: Evidence and GPR from Uniprot or BRENDA

668. FADH2:NAD+ oxidoreductase, EC 1.5.1.36, 1.5.1.37, 1.5.1.45
   FADH2 + Nicotinamide adenine dinucleotide + 0.448197 prot_standard => Nicotinamide adenine dinucleotide - reduced + FAD; Flavin adenine dinucleotide + H+, proton  (chloroplast)
   Note: Added for modeling purpose. Some way of activating FAD must be present